Phenylobacterium-zucineum (paromita98/RECONSTRUCTION-OF-GENOME-SCALE-METABOLIC-MODEL): sucrose degradation IV (sucrose phosphorylase)
Organism: Phenylobacterium zucineum
12 reactions and 2 genes.

reaction | equation | compartment | EC | gene rule | PMID
ATP:D-fructose 6-phosphotransferase | ATP + D-Fructose => H+ + ADP + D-fructose-6-phosphate | cytosol | 2.7.1.4 | NC_011144_1_1485129_1484275 | -
D-glucose-6-phosphate aldose-ketose-isomerase | D-glucose-6-phosphate <=> D-fructose-6-phosphate | cytosol | 5.3.1.9 | NC_011144_1_327103_328590 | -
beta-D-Glucose 6-phosphate ketol-isomerase | beta-D-Glucose 6-phosphate <=> D-fructose-6-phosphate | cytosol | 5.3.1.9 | NC_011144_1_327103_328590 | -
alpha-D-Glucose 1-phosphate 1,6-phosphomutase | Glucose-1-phosphate <=> D-glucose-6-phosphate | cytosol | 5.4.2.2, 2.7.5.1 | - | -
alpha-D-Glucose 6-phosphate ketol-isomerase | D-glucose-6-phosphate <=> beta-D-Glucose 6-phosphate | cytosol | 5.3.1.9 | NC_011144_1_327103_328590 | -
alpha-D-glucose 1,6-phosphomutase | Glucose-1-phosphate <=> beta-D-Glucose 6-phosphate | cytosol | 5.4.2.2, 2.7.5.1 | - | -
D-Ribose 1,5-phosphomutase | Ribose 1-phosphate <=> ribose-5-phosphate | cytosol | 5.4.2.2, 2.7.5.1 | - | -
alpha-D-Hexose 1-phosphate 1,6-phosphomutase | alpha-D-Hexose 1-phosphate <=> alpha-D-Hexose 6-phosphate | cytosol | 5.4.2.2, 2.7.5.1 | - | -
ATP:D-fructose 6-phosphotransferase | ATP + D-Fructose => H+ + ADP + 6-O-phosphonato-beta-D-fructofuranose | cytosol | 2.7.1.4 | NC_011144_1_1485129_1484275 | -
alpha-D-Glucose 6-phosphate ketol-isomerase | 6-O-phosphonato-alpha-D-glucopyranose <=> 6-O-phosphonato-beta-D-fructofuranose | cytosol | 5.3.1.9 | NC_011144_1_327103_328590 | -
D-Ribose 1,5-phosphomutase | Ribose 1-phosphate <=> alpha-D-Ribose 5-phosphate | cytosol | 5.4.2.2, 2.7.5.1 | - | -
ATP:D-fructose 6-phosphotransferase | ATP + FRUCTOSE => H+ + ADP + 6-O-phosphonato-beta-D-fructofuranose | cytosol | 2.7.1.4 | NC_011144_1_1485129_1484275 | -

Genes: NC_011144_1_1485129_1484275, NC_011144_1_327103_328590